One subsystem of Path2Models BMID000000140531, a genome-scale metabolic model of Escherichia coli O127:H6 (strain E2348/69 / EPEC): 13 reactions and 18 genes.
The model assigns no subsystems; reactions are grouped by the KEGG pathway of their KEGG reaction, so a group may be only a fragment of its pathway. Arrows are two-way because the pipeline did not curate directions.

- H(+) + ATP + flavin mononucleotide <-> diphosphate(3-) + FAD in the intracellular. ATP:FMN adenylyltransferase (EC 2.7.7.2), encoded by E2348C_0025 or MetaCyc_GJAO_26_MONOMER. KEGG R00161.
- 3 H2O + GTP <-> 2 H(+) + diphosphate(3-) + formate + 2,5-diamino-4-hydroxy-6-(5-phosphonatoribosylamino)pyrimidine(3-) in the intracellular. GTP 7,8-8,9-dihydrolase (diphosphate-forming) (EC 3.5.4.25), encoded by E2348C_1469 or MetaCyc_GJAO_1517_MONOMER. KEGG R00425.
- H(+) + H2O + 2,5-diamino-4-hydroxy-6-(5-phosphonatoribosylamino)pyrimidine(3-) <-> NH4(+) + 5-amino-6-(5-phospho-D-ribosylamino)uracil in the intracellular. 2,5-Diamino-6-hydroxy-4-(5-phosphoribosylamino)-pyrimidine 2-aminohydrolase (EC 3.5.4.26), encoded by E2348C_0349 or MetaCyc_GJAO_361_MONOMER. KEGG R03459.
- H(+) + 5-amino-6-(5-phospho-D-ribosylamino)uracil + NADPH <-> 5-amino-6-(5-phospho-D-ribitylamino)uracil + NADP(+) in the intracellular. 5-amino-6-(5-phosphoribitylamino)uracil:NADP+ 1'-oxidoreductase (EC 1.1.1.193), encoded by E2348C_0349 or MetaCyc_GJAO_361_MONOMER. KEGG R03458.
- 5-amino-6-(D-ribitylamino)uracil + phosphate <-> 5-amino-6-(5-phospho-D-ribitylamino)uracil + H2O in the intracellular. R07280 (EC 3.1.3.-), no gene assigned. KEGG R07280.
- 2 H(+) + flavin mononucleotide + NADPH <-> FMNH2 + NADP(+) in the intracellular. FMNH2:NADP+ oxidoreductase (EC 1.5.1.-, 1.5.1.29, 1.5.1.38, 1.5.1.39), encoded by E2348C_0930 or E2348C_4156 or MetaCyc_GJAO_4310_MONOMER or MetaCyc_GJAO_963_MONOMER. KEGG R05706.
- 2 H(+) + NADH(2-) + flavin mononucleotide <-> FMNH2 + NAD(+) in the intracellular. FMNH2:NAD+ oxidoreductase (EC 1.5.1.-, 1.5.1.29, 1.5.1.39, 1.5.1.41, 1.5.1.42), encoded by E2348C_4156 or E2348C_0930. KEGG R05705.
- H(+) + 1-deoxy-L-glycero-tetrulose 4-phosphate + formate <-> D-ribulose 5-phosphate(2-) in the intracellular. D-ribulose 5-phosphate formate-lyase (L-3,4-dihydroxybutan-2-one 4-phosphate-forming) (EC 4.1.99.12), encoded by E2348C_3340 or MetaCyc_GJAO_3459_MONOMER. KEGG R07281.
- H2O + flavin mononucleotide <-> riboflavin + phosphate in the intracellular. riboflavin-5-phosphate phosphohydrolase (acid optimum) (EC 3.1.3.-, 3.1.3.2), encoded by E2348C_0965 or E2348C_4379. KEGG R00548.
- H(+) + flavin mononucleotide + ADP <-> riboflavin + ATP in the intracellular. ATP:riboflavin 5'-phosphotransferase (EC 2.7.1.26), encoded by E2348C_0025 or MetaCyc_GJAO_26_MONOMER. KEGG R00549.
- H(+) + riboflavin + 5-amino-6-(D-ribitylamino)uracil <-> H(+) + 2 6,7-dimethyl-8-(1-D-ribityl)lumazine in the intracellular. 6,7-Dimethyl-8-(1-D-ribityl)lumazine:6,7-dimethyl-8-(1-D-ribityl)lumazine 2,3-butanediyltransferase (EC 2.5.1.9), encoded by E2348C_1749 or MetaCyc_GJAO_1803_MONOMER. KEGG R00066.
- H(+) + 6,7-dimethyl-8-(1-D-ribityl)lumazine + 2 H2O + phosphate <-> H(+) + 1-deoxy-L-glycero-tetrulose 4-phosphate + 5-amino-6-(D-ribitylamino)uracil in the intracellular. 5-amino-6-(D-ribitylamino)uracil butanedionetransferase (EC 2.5.1.78, 2.5.1.9), encoded by E2348C_0350 or MetaCyc_GJAO_362_MONOMER. KEGG R04457.
- H(+) + CDP + flavin mononucleotide <-> riboflavin + CTP(3-) in the intracellular. CTP:riboflavin 5'-phosphotransferase (EC 2.7.1.161), encoded by E2348C_0025. KEGG R08574.

Subsystem: Riboflavin metabolism